model (mjenior/Klebsiella_2021): Membrane Lipid Metabolism
Organism: Klebsiella pneumoniae subsp. pneumoniae MGH 78578
5 reactions and 9 genes.
The model file names no subsystems; reactions are grouped by the subsystem or pathway that their identifiers have in BiGG, VMH, KEGG or MetaCyc, so a group may be only a fragment of its pathway.

- Acetyl-CoA + ATP C10H12N5O13P3 + Bicarbonate => ADP C10H12N5O10P2 + H+ + Malonyl CoA C24H33N7O19P3S + Phosphate in the cytosol. Acetyl-CoA carboxylase (EC 6.4.1.2), encoded by accD and accC and accA and accB.
- Acyl carrier protein + Malonyl CoA C24H33N7O19P3S => CoA + Malonyl-[acyl-carrier protein] in the cytosol. Malonyl-CoA-ACP transacylase (EC 2.3.1.85, 2.3.1.86, 2.3.1.0, 2.3.1.39, 2.3.1.-), encoded by acpP and fabD.
- Acetyl-ACP + H+ + Malonyl-[acyl-carrier protein] => Acyl carrier protein + Acetoacetyl-ACP + CO2 in the cytosol. Beta-ketoacyl-ACP synthase (EC 2.3.1.180, 2.3.1.85, 2.3.1.86, 2.3.1.179, 2.3.1.-, 2.3.1.41), encoded by fabF or fabB.
- Acyl carrier protein + Acetyl-CoA => Acetyl-ACP + CoA in the cytosol. Acetyl-CoA ACP transacylase (EC 2.3.1.180, 2.3.1.85, 2.3.1.86, 2.3.1.179, 2.3.1.-, 2.3.1.38, 2.3.1.41), encoded by acpP and fabH.
- Acetyl-CoA + H+ + Malonyl-[acyl-carrier protein] => Acetoacetyl-ACP + CO2 + CoA in the cytosol. Beta-ketoacyl-ACP synthase (2) (EC 2.3.1.180), encoded by fabH.

Genes: acpP, fabH, accD, accC, accA, accB, fabF, fabB, fabD